AGORA2 Salmonella enterica subsp enterica serovar Agona str 13 E 05: Reactions with no subsystem
Organism: Salmonella enterica subsp enterica serovar Agona str 13 E 05
32 reactions and 22 genes.

1. ATP synthase (four protons for one ATP), periplasmatic (ATPS4pp)
   ADP [cytosol] + 4 H+ [periplasm] + phosphate [cytosol] -> ATP [cytosol] + H2O [cytosol] + 3 H+ [cytosol]

2. cytochrome oxidase bd (ubiquinol-8: 2 protons), periplasmatic (CYTBDpp)
   2 H+ [cytosol] + 0.5 O2 [cytosol] + Ubiquinol-8 [cytosol] -> H2O [cytosol] + 2 H+ [periplasm] + Ubiquinone-8 [cytosol]

3. formate dehydrogenase (quinone-8: 2 protons), periplasmatic (FDH2pp)
   Formate [cytosol] + 3 H+ [cytosol] + Ubiquinone-8 [cytosol] -> CO2 [cytosol] + 2 H+ [periplasm] + Ubiquinol-8 [cytosol]

4. Fe2 NAD oxidoreductase (FE2DH)
   2 Fe2+ + H+ + NAD+ <-> 2 Fe3+ + NADH  (cytosol)
   Genes: SA13_RS07880

5. bio1
   0.0079397 10-Formyltetrahydrofolate + 0.0079397 2-Demethylmenaquinone 8 + 0.0079397 5-Methyltetrahydrofolate + 0.0079397 acyl carrier protein + 0.0018061 Peptidoglycan polymer (n subunits) + 0.0079397 Adenosylcobalamin + 0.26756 L-alanine + 0.0079397 S-Adenosyl-L-methionine + 0.1934 L-arginine + 0.14833 L-asparagine + 0.14833 L-aspartate + 41.2914 ATP + 0.0079397 calcium(2+) + 0.0079397 Chloride + 0.0085871 cardiolipin (tetraoctadecanoyl, n-C18:0) + 0.0085871 cardiolipin (14-methyl-hexadecanoyl, anteiso-C17) + 0.0085871 cardiolipin (15-methyl-hexadecanoyl, iso-C17) + 0.0079397 CoA + 0.0079397 Co2+ + 0.025039 core oligosaccharide lipid A + 0.026124 CTP + 0.0079397 Cu2+ + 0.056954 L-cysteine + 0.012899 dATP + 0.013974 dCTP + 0.013974 dGTP + DNA replication + 0.02504 dTDP-L-rhamnose + 0.012899 dTTP + 0.0079397 FAD + 0.0079397 Fe2+ + 0.0079397 Fe3+ + 0.261 L-glutamine + 0.261 L-glutamate + 0.40933 Glycine + 0.0079397 Reduced glutathione + 0.042403 GTP + 41.257 H+ + 0.081948 L-histidine + 0.27043 L-isoleucine + 0.0079397 potassium + 0.02504 KDO(2)-lipid IV(A) with laurate + 0.34746 L-leucine + 0.3237 L-lysine + 0.1135 L-methionine + 0.0079397 magnesium + 0.0079397 Mn2+ + 0.0079397 Menaquinone 8 + 0.0079397 NAD+ + 0.0079397 NADP+ + 0.0085871 phosphatidylethanolamine (dioctadecanoyl, n-C18:0) + 0.0085871 Phosphatidylethanolamine (14-methyl-hexadecanoyl, anteiso-C17) + 0.0085871 Phosphatidylethanolamine (15-methyl-hexadecanoyl, iso-C17) + 0.0085871 Phosphatidylglycerol (dioctadecanoyl, n-C18:0) + 0.0085871 Phosphatidylglycerol (14-methyl-hexadecanoyl, anteiso-C17) + 0.0085871 Phosphatidylglycerol (15-methyl-hexadecanoyl, iso-C17) + 0.17619 L-phenylalanine + 0.0079397 Protoheme + 0.16103 L-proline + Protein biosynthesis + 0.0079397 Putrescine + 0.0079397 Pyridoxal 5-phosphate + 0.0079397 Ubiquinone-8 + 0.0079397 Riboflavin + RNA transcription + 0.21675 L-serine + 0.0079397 Siroheme + 0.0079397 sulfate + 0.0079397 Spermidine + 0.0079397 5,6,7,8-Tetrahydrofolate + 0.0079397 Thiamine diphosphate + 0.18684 L-threonine + 0.054496 L-tryptophan + 0.11104 L-tyrosine + 0.0018061 Undecaprenyl diphosphate + 0.028225 UTP + 0.30772 L-valine + 0.0079397 Zinc -> 0.0072242 Peptidoglycan polymer (n-1 subunits) + 41.257 ADP + 0.0079397 apoprotein + Produced biomass + 0.0079397 Cobinamide + 0.0079397 5,6-Dimethylbenzimidazole + 45.354 H2O + 41.2491 phosphate + 0.18489 Diphosphate  (cytosol)

6. flavin reductase (NAD) (FLVRx), EC 1.5.1.36, 1.5.1.41
   H+ + NADH + Riboflavin -> NAD+ + Reduced riboflavin  (cytosol)
   Genes: SA13_RS09695

7. frdo (FRDO), EC 1.18.1.2
   Reduced ferredoxin + NADP+ -> Oxidized ferredoxin + H+ + NADPH  (cytosol)
   Genes: SA13_RS25860 or WP_000796301.1

8. hydrogenase (ubiquinone-8: 2 protons), periplasmatic (HYD1pp)
   Hydrogen [cytosol] + 2 H+ [cytosol] + Ubiquinone-8 [cytosol] -> 2 H+ [periplasm] + Ubiquinol-8 [cytosol]

9. NADH dehydrogenase (ubiquinone-8 ) (NADH5), EC 1.6.5.3
   H+ + NADH + Ubiquinone-8 -> NAD+ + Ubiquinol-8  (cytosol)
   Genes: WP_000211053.1 or SA13_RS22840

10. NADH dehydrogenase (ubiquinone-8 & 3.5 protons), periplasmatic (NADH6pp)
   4.5 H+ [cytosol] + NADH [cytosol] + Ubiquinone-8 [cytosol] -> 3.5 H+ [periplasm] + NAD+ [cytosol] + Ubiquinol-8 [cytosol]

11. Nitrate reductase (Ubiquinol-8), periplasmatic (NO3R1pp)
   2 H+ [cytosol] + Nitrate [cytosol] + Ubiquinol-8 [cytosol] -> H2O [cytosol] + 2 H+ [periplasm] + Nitrite [cytosol] + Ubiquinone-8 [cytosol]

12. Cytochrome c nitrite reductase (NTRIR5), EC 1.7.2.2
   6 Ferricytochrome c + 2 H2O + Ammonium <-> 6 Ferrocytochrome C + 8 H+ + Nitrite  (cytosol)
   Genes: SA13_RS25960

13. Respiratory nitrate reductase, periplasmic (Ubiquinol), periplasmatic (NO3rPuqpp)
   Nitrate [periplasm] + Ubiquinol-8 [cytosol] -> H2O [periplasm] + Nitrite [periplasm] + Ubiquinone-8 [cytosol]

14. Ammonia-forming cytochrome c nitrite reductase, periplasmic (Menaquinol), periplasmatic (NO2rPmqpp)
   2 H+ [periplasm] + 3 Menaquinol 8 [cytosol] + Nitrite [periplasm] -> 2 H2O [periplasm] + 3 Menaquinone 8 [cytosol] + Ammonium [periplasm]

15. Hydrogenase (menaquinone8: 2 protons), periplasmatic (HYD2pp)
   Hydrogen [cytosol] + 2 H+ [cytosol] + Menaquinone 8 [cytosol] -> 2 H+ [periplasm] + Menaquinol 8 [cytosol]

16. Cytochrome oxidase, proton pump (Menaquinol), periplasmatic (CYOmqpp)
   4 H+ [cytosol] + Menaquinol 8 [cytosol] + 0.5 O2 [cytosol] -> H2O [cytosol] + 4 H+ [periplasm] + Menaquinone 8 [cytosol]

17. NADH dehydrogenase (menaquinone-8 & 0 protons) (NADH10), EC 1.6.5.3
   H+ + Menaquinone 8 + NADH -> Menaquinol 8 + NAD+  (cytosol)
   Genes: WP_000211053.1 or SA13_RS22840

18. cytochrome oxidase bd (menaquinol-8: 2 protons), periplasmatic (CYTBD2pp)
   2 H+ [cytosol] + Menaquinol 8 [cytosol] + 0.5 O2 [cytosol] -> H2O [cytosol] + 2 H+ [periplasm] + Menaquinone 8 [cytosol]

19. Dimethyl sulfoxide reductase (Menaquinol 8) (DMSOR1), EC 1.8.5.3
   Dimethyl sulfoxide + Menaquinol 8 -> Dimethyl sulfide + H2O + Menaquinone 8  (cytosol)
   Genes: (SA13_RS08315 or SA13_RS19575 or SA13_RS16230) and (SA13_RS16225 or SA13_RS19570) and (SA13_RS16220 or SA13_RS21760 or SA13_RS19565)

20. Dimethyl sulfoxide reductase (Menaquinol), periplasmatic (DMSORmqpp)
   Dimethyl sulfoxide [periplasm] + Menaquinol 8 [cytosol] -> Dimethyl sulfide [periplasm] + H2O [periplasm] + Menaquinone 8 [cytosol]

21. Nitrate reductase (Menaquinol-8), periplasmatic (NO3R2pp)
   2 H+ [cytosol] + Menaquinol 8 [cytosol] + Nitrate [cytosol] -> H2O [cytosol] + 2 H+ [periplasm] + Menaquinone 8 [cytosol] + Nitrite [cytosol]

22. Respiratory nitrate reductase, periplasmic (Menaquinol), periplasmatic (NO3rPmqpp)
   Menaquinol 8 [cytosol] + Nitrate [periplasm] -> H2O [periplasm] + Menaquinone 8 [cytosol] + Nitrite [periplasm]

23. Ammonia-forming cytochrome c nitrite reductase, periplasmic (Ubiquinol), periplasmatic (NO2rPuqpp)
   2 H+ [periplasm] + Nitrite [periplasm] + 3 Ubiquinol-8 [cytosol] -> 2 H2O [periplasm] + Ammonium [periplasm] + 3 Ubiquinone-8 [cytosol]

24. Trimethylamine N-oxide reductase (menaquinol 8) (TMAOR1), EC 1.6.6.9
   H+ + Menaquinol 8 + Trimethylamine N-oxide -> H2O + Menaquinone 8 + trimethylamine  (cytosol)
   Genes: (SA13_RS19565 or SA13_RS21760 or SA13_RS16220) and (SA13_RS16225 or SA13_RS19570) and (SA13_RS19575 or SA13_RS08315 or SA13_RS16230)

25. Trimethylamine N-oxide reductase menaquinol 8 (extracellular) irreversible, periplasmatic (TMAOR1epp)
   H+ [periplasm] + Menaquinol 8 [cytosol] + Trimethylamine N-oxide [periplasm] -> H2O [periplasm] + Menaquinone 8 [cytosol] + trimethylamine [periplasm]

26. Trimethylamine N-oxide reductase demethylmenaquinol 8 (extracellular), periplasmatic (TMAOR2epp)
   2-Demethylmenaquinol 8 [cytosol] + H+ [periplasm] + Trimethylamine N-oxide [periplasm] <-> 2-Demethylmenaquinone 8 [cytosol] + H2O [periplasm] + trimethylamine [periplasm]

27. Hydrogenase (Demethylmenaquinone-8: 2 protons) (HYD3), EC 1.12.99.6
   2-Demethylmenaquinone 8 + Hydrogen -> 2-Demethylmenaquinol 8  (cytosol)
   Genes: (SA13_RS21220 or SA13_RS16720 or SA13_RS11880) and (SA13_RS11865 or SA13_RS16725 or SA13_RS21225)

28. Dimethyl sulfoxide reductase (Demethylmenaquinol 8) (DMSOR2), EC 1.8.5.3
   2-Demethylmenaquinol 8 + Dimethyl sulfoxide -> 2-Demethylmenaquinone 8 + Dimethyl sulfide + H2O  (cytosol)
   Genes: (SA13_RS16225 or SA13_RS19570) and (SA13_RS08315 or SA13_RS19575 or SA13_RS16230) and (SA13_RS19565 or SA13_RS21760 or SA13_RS16220)

29. NADH dehydrogenase (demethylmenaquinone-8 & 0 protons) (NADH9), EC 1.6.5.3
   2-Demethylmenaquinone 8 + H+ + NADH -> 2-Demethylmenaquinol 8 + NAD+  (cytosol)
   Genes: WP_000211053.1 or SA13_RS22840

30. Dimethyl sulfoxide reductase (2-demethylmenaquinone), periplasmatic (DMSORdmqpp)
   2-Demethylmenaquinol 8 [cytosol] + Dimethyl sulfoxide [periplasm] -> 2-Demethylmenaquinone 8 [cytosol] + Dimethyl sulfide [periplasm] + H2O [periplasm]

31. Trimethylamine N-oxide reductase (demethylmenaquinol 8) (TMAOR2), EC 1.6.6.9
   2-Demethylmenaquinol 8 + H+ + Trimethylamine N-oxide -> 2-Demethylmenaquinone 8 + H2O + trimethylamine  (cytosol)
   Genes: (SA13_RS16220 or SA13_RS19565 or SA13_RS21760) and (SA13_RS19575 or SA13_RS08315 or SA13_RS16230) and (SA13_RS19570 or SA13_RS16225)

32. sn-glycerol 3-phosphate:quinone oxidoreductase (SNG3PQOR)
   Glycerol 3-phosphate + Chinone <-> Dihydroxyacetone phosphate + Hydroquinone  (cytosol)
   Genes: WP_000448178.1

Genes: SA13_RS08315, SA13_RS19575, SA13_RS16230, SA13_RS16225, SA13_RS19570, SA13_RS16220, SA13_RS21760, SA13_RS19565, SA13_RS07880, SA13_RS09695, SA13_RS25860, WP_000796301.1, SA13_RS21220, SA13_RS16720, SA13_RS11880, SA13_RS11865, SA13_RS16725, SA13_RS21225, WP_000211053.1, SA13_RS22840, SA13_RS25960, WP_000448178.1